Reactions with no subsystem in an organism or community that the file does not name
Subsystem of SRR9220115.asm1 (Gibbons-Lab/2021_microbiome_course_data), a genome-scale metabolic model of an organism or community that the file does not name. It holds 54 reactions and 49 genes.

reaction | equation | compartment | EC | gene rule | PMID
AALDH: Aryl alcohol dehydrogenase | NADH + Phenylacetaldehyde <-> NAD+ + Phenylethyl alcohol | cytosol | - | k141_113_10 | -
ACOAD4: Acyl-CoA dehydrogenase (decanoyl-CoA) | Decanoyl-CoA (n-C10:0CoA) + NAD+ -> Trans-Dec-2-enoyl-CoA + H+ + NADH | cytosol | 1.3.99.3 | k141_222_80 | -
ACOAD5: Acyl-CoA dehydrogenase (dodecanoyl-CoA) | Dodecanoyl-CoA (n-C12:0CoA) + NAD+ -> Trans-Dodec-2-enoyl-CoA + H+ + NADH | cytosol | - | k141_222_80 | -
ACONTa_1: Aconitase I | Citrate <-> Cis-Aconitate + H2O | cytosol | - | k141_246_19 | -
ACONTb_1: Aconitase II | Cis-Aconitate + H2O <-> Isocitrate | cytosol | - | k141_246_19 | -
ADSELR: Phosphoadenylyl selenate reductase  thioredoxin | 3'-Phosphoadenylylselenate + Reduced thioredoxin -> 2 H+ + Adenosine 3',5'-bisphosphate + Selenite + Oxidized thioredoxin | cytosol | - | k141_262_16 or k141_269_63 or k141_67_16 | -
AIRCra: Phosphoribosylaminoimidazole carboxylase | 5-amino-1-(5-phospho-D-ribosyl)imidazole + ATP + CO2 + H2O -> 5-Carboxyamino-1-(5-phospho-D-ribosyl)imidazole + ADP + 2 H+ + Phosphate | cytosol | - | k141_84_11 | -
AIRCrb: Phosphoribosylaminoimidazole carboxymutase | 5-Carboxyamino-1-(5-phospho-D-ribosyl)imidazole -> 5-amino-1-(5-phospho-D-ribosyl)imidazole-4-carboxylate | cytosol | - | k141_84_10 | -
ANSN: Anthranilate synthase (NH3) | Chorismate + Ammonia -> Anthranilate + H2O + Pyruvate | cytosol | - | k141_150_23 and k141_283_7 | -
ACLSa_1: Pyruvate acetaldehydetransferase (decarboxylating) | 2 H+ + Pyruvate + Thiamine diphosphate -> 2-(alpha-Hydroxyethyl)thiamine diphosphate + CO2 | cytosol | - | k141_104_3 and k141_300_33 and k141_300_34 | -
ACHBS2: 2-aceto-2-hydroxybutanoate synthase | 2-(alpha-Hydroxyethyl)thiamine diphosphate + 2-Oxobutanoate -> (S)-2-Aceto-2-hydroxybutanoate + H+ + Thiamine diphosphate | cytosol | - | k141_104_3 and k141_300_33 and k141_300_34 | -
PDC | 2-(alpha-Hydroxyethyl)thiamine diphosphate <-> Acetaldehyde + Thiamine diphosphate | cytosol | - | - | -
Growth: Biomass reaction | 0.000223 10-Formyltetrahydrofolate + 0.513689 L-Alanine + 0.000223 S-Adenosyl-L-methionine + 0.295792 L-Arginine + 0.241055 L-Asparagine + 0.241055 L-Aspartate + 54.1248 ATP + 0.005205 Calcium + 0.005205 Chloride + 0.000576 CoA + 0.0001 Co2+ + 0.133508 CTP + 0.000709 Copper + 0.09158 L-Cysteine + 0.026166 DATP + 0.027017 DCTP + 0.027017 DGTP + 0.026166 DTTP + 0.000223 FAD + 0.006715 Fe2+ + 0.007808 Iron (Fe3+) + 0.26316 L-Glutamine + 0.26316 L-Glutamate + 0.612638 Glycine + 0.215096 GTP + 48.6015 H2O + 0.094738 L-Histidine + 0.290529 L-Isoleucine + 0.195193 Potassium + 0.450531 L-Leucine + 0.343161 L-Lysine + 0.153686 L-Methionine + 0.008675 Magnesium + 0.000223 5,10-Methylenetetrahydrofolate + 0.000691 Manganese + 0.0001 Menaquinol 8 + 0.001831 NAD+ + 0.000447 NADP+ + 0.185265 L-Phenylalanine + 0.221055 L-Proline + 0.000223 Pyridoxal 5'-phosphate + 0.000223 Riboflavin C17H20N4O6 + 0.215792 L-Serine + 0.004338 Sulfate + 0.000223 5,6,7,8-Tetrahydrofolate + 0.000223 Thiamine diphosphate + 0.253687 L-Threonine + 0.056843 L-Tryptophan + 0.137896 L-Tyrosine + 0.1 Undecaprenyl-diphospho-N-acetylmuramoyl-(N-acetylglucosamine)-L-ala-D-glu-meso-2,6-diaminopimeloyl-D-ala-D-ala + 0.144104 UTP + 0.423162 L-Valine + 0.000341 Zinc -> 53.95 ADP + 53.95 H+ + 53.9457 Phosphate + 0.773903 Diphosphate | cytosol | - | - | -
ACLSb_1: Acetolactate synthase | 2-(alpha-Hydroxyethyl)thiamine diphosphate + Pyruvate -> (S)-2-Acetolactate + H+ + Thiamine diphosphate | cytosol | - | k141_104_3 and k141_300_33 and k141_300_34 | -
ALAD_L2: L-alanine dehydrogenase | 2 H+ + NADH + Ammonia + Pyruvate -> L-Alanine + H2O + NAD+ | cytosol | - | k141_131_9 | -
ASNN_1: L-asparaginase | L-Asparagine + H2O -> L-Aspartate + H+ + Ammonia | cytosol | - | k141_191_51 | -
ASPO5_2: L-aspartate oxidase (deaminating; oxaloacetate) | L-Aspartate + H2O + O2 -> Hydrogen peroxide + H+ + Ammonia + Oxaloacetate | cytosol | - | k141_269_55 | -
CATpp: Catalase  periplasm | 2 Hydrogen peroxide -> 2 H2O + O2 | periplasm | - | k141_63_41 | -
CBMK4: Carbamate kinase | ATP + CO2 + Ammonia -> ADP + Carbamoyl phosphate + H+ | cytosol | - | k141_84_12 | -
CTPS1_2: CTP synthase (NH3) | ATP + Ammonia + UTP -> ADP + CTP + H+ + Phosphate | cytosol | - | k141_261_96 | -
DHMPTRx: Dihydromonapterin reductase | Dihydromonapterin + H+ + NADH -> NAD+ + Tetrahydromonapterin | cytosol | - | k141_37_4 | -
DHPPDA_2: Diaminohydroxyphosphoribosylaminopyrimidine deaminase | 2 5 Diamino 6 hydroxy 4 5 phosphoribosylamino pyrimidine + H2O -> 5-Amino-6-(5'-phosphoribosylamino)uracil + Ammonia | cytosol | - | k141_241_33 | -
FGFT | N2-Formyl-N1-(5-phospho-D-ribosyl)glycinamide + 2 H+ + 5,6,7,8-Tetrahydrofolate -> N1-(5-Phospho-D-ribosyl)glycinamide + H2O + 5,10-Methenyltetrahydrofolate | cytosol | - | k141_280_77 or k141_96_43 | -
FLDR: Flavodoxin reductase (NADPH) | Flavodoxin (oxidized) - obsolete + H+ + NADPH -> Flavodoxin (reduced) - obsolete + NADP+ | cytosol | 1.19.1.1 | (k141_101_26 and k141_260_38) or (k141_101_26 and k141_90_30) | -
H2CO3D2: Carboxylic acid dissociation | H+ + Bicarbonate <-> Carbonic acid | cytosol | - | none (spontaneous) | -
HISTDa_1: Histidinol dehydrogenase | L-Histidinol + NAD+ -> 2 H+ + L-Histidinal + NADH | cytosol | - | k141_196_71 | -
HISTDb_1: Histidinal dehydrogenase | H2O + L-Histidinal + NAD+ -> H+ + L-Histidine + NADH | cytosol | - | k141_196_71 | -
HMBS_1: Hydroxymethylbilane synthase | H2O + 4 Porphobilinogen -> 4 H+ + Hydroxymethylbilane + 4 Ammonia | cytosol | - | k141_67_38 | -
MALLAC: Malolactic enzyme | H+ + L-Malate -> CO2 + L-Lactate | cytosol | - | k141_113_11 | -
MECDPDH3_syn: 2C-methyl-D-erythritol 2,4 cyclodiphosphate dehydratase (FRDX) | 2-C-methyl-D-erythritol 2,4-cyclodiphosphate + 2 Reduced ferredoxin + H+ -> 2 Oxidized ferredoxin + 1-hydroxy-2-methyl-2-(E)-butenyl 4-diphosphate + H2O | cytosol | - | k141_96_62 | -
NADHPO: NADH peroxidase | Hydrogen peroxide + H+ + NADH -> 2 H2O + NAD+ | cytosol | 1.11.1.1 | k141_34_50 or (k141_202_21 and k141_202_22) | -
NOX: NADH oxidase | H+ + NADH + O2 -> Hydrogen peroxide + NAD+ | cytosol | 1.6.3.1, 1.6.3.3 | k141_202_21 or k141_284_2 or k141_34_50 | -
PPTHpp: Phosphonate hydrogenase (periplasm) | H2O + Phosphonate -> Hydrogen + Phosphate | periplasm | - | k141_239_35 | -
PREN: Prenyl transferase | Farnesyl diphosphate + 4 Isopentenyl diphosphate -> All-trans-Heptaprenyl diphosphate + 4 Diphosphate | cytosol | - | k141_81_36 | -
THRD_L_1: L-threonine deaminase | L-Threonine -> 2-Oxobutanoate + H+ + Ammonia | cytosol | - | k141_67_8 | -
TMDK2: Thymidine kinase GTPThymidine | GTP + Thymidine -> DTMP + GDP + H+ | cytosol | - | k141_77_1 | -
TRPS3_1: Tryptophan synthase | C'-(3-Indolyl)-glycerol 3-phosphate -> Glyceraldehyde 3-phosphate + Indole | cytosol | - | k141_283_3 and k141_283_4 | -
TRPS2_1: Tryptophan synthase | Indole + L-Serine <-> H2O + L-Tryptophan | cytosol | - | k141_283_3 and k141_283_4 | -
araphe3: Aromatic amino acid aminotransferase phenylalanine | Indolepyruvate + L-Phenylalanine <-> Phenylpyruvate + L-Tryptophan | cytosol | - | k141_202_27 | -
araphe1: Aromatic amino acid aminotransferase phenylalanine | 4-Methyl-2-oxopentanoate + L-Phenylalanine <-> L-Leucine + Phenylpyruvate | cytosol | - | k141_202_27 | -
aratry1: Aromatic amino acid aminotransferase tryptophan | 4-Methyl-2-oxopentanoate + L-Tryptophan <-> Indolepyruvate + L-Leucine | cytosol | - | k141_202_27 | -
aratry2: Aromatic amino acid aminotransferase tryptophan | (S)-3-Methyl-2-oxopentanoate + L-Tryptophan <-> L-Isoleucine + Indolepyruvate | cytosol | - | k141_202_27 | -
araphe2: Aromatic amino acid aminotransferase phenylalanine | (S)-3-Methyl-2-oxopentanoate + L-Phenylalanine <-> L-Isoleucine + Phenylpyruvate | cytosol | - | k141_202_27 | -
aratyr2: Aromatic amino acid aminotransferase tyrosine | (S)-3-Methyl-2-oxopentanoate + L-Tyrosine <-> 3-(4-Hydroxyphenyl)pyruvate + L-Isoleucine | cytosol | - | k141_202_27 | -
aratyr1: Aromatic amino acid aminotransferase tyrosine | 4-Methyl-2-oxopentanoate + L-Tyrosine <-> 3-(4-Hydroxyphenyl)pyruvate + L-Leucine | cytosol | - | k141_202_27 | -
aratyr3: Aromatic amino acid aminotransferase tyrosine | Phenylpyruvate + L-Tyrosine <-> 3-(4-Hydroxyphenyl)pyruvate + L-Phenylalanine | cytosol | - | k141_202_27 | -
aratyr4: Aromatic amino acid aminotransferase tyrosine | Indolepyruvate + L-Tyrosine <-> 3-(4-Hydroxyphenyl)pyruvate + L-Tryptophan | cytosol | - | k141_202_27 | -
ADSELR2: Phosphoadenylyl selenate reductase  glutaredoxin | 3'-Phosphoadenylylselenate + Glutaredoxin (reduced) -> Glutaredoxin (oxidized) + 2 H+ + Adenosine 3',5'-bisphosphate + Selenite | cytosol | - | k141_250_9 | -
GRXR: Glutaredoxin reductase | Glutaredoxin (oxidized) + 2 Reduced glutathione -> Glutaredoxin (reduced) + Oxidized glutathione | cytosol | 1.8.4.2 | k141_191_28 or k141_229_81 or k141_243_41 or k141_250_9 | -
GLNS_1: Glutamine synthetase | ATP + L-Glutamate + Ammonia -> ADP + L-Glutamine + Phosphate | cytosol | - | k141_224_29 | -
GLUN_1: Glutaminase | L-Glutamine + H2O -> L-Glutamate + H+ + Ammonia | cytosol | - | k141_70_15 | -
GLUTRS_2: Glutamyl tRNA synthetase | ATP + L-Glutamate + TRNA (Glu) -> AMP + L-Glutamyl-tRNA(Glu) + Diphosphate | cytosol | - | k141_272_1 | -
GOR1: Glycine oxidoreductase (NADH) | Glyoxylate + 2 H+ + NADH + Ammonia -> Glycine + H2O + NAD+ | cytosol | - | k141_131_9 | -
GOX: Glycine oxidase | Glycine + H2O + O2 -> Glyoxylate + Hydrogen peroxide + H+ + Ammonia | cytosol | - | k141_171_11 | -

Genes: k141_113_10, k141_104_3, k141_300_33, k141_300_34, k141_222_80, k141_246_19, k141_262_16, k141_269_63, k141_67_16, k141_250_9, k141_84_11, k141_84_10, k141_131_9, k141_150_23, k141_283_7, k141_191_51, k141_269_55, k141_63_41, k141_84_12, k141_261_96, k141_37_4, k141_241_33, k141_280_77, k141_96_43, k141_101_26, k141_260_38, k141_90_30, k141_224_29, k141_70_15, k141_272_1, k141_171_11, k141_191_28, k141_229_81, k141_243_41, k141_196_71, k141_67_38, k141_113_11, k141_96_62, k141_34_50, k141_202_21, k141_202_22, k141_284_2, k141_239_35, k141_81_36, k141_67_8, k141_77_1, k141_283_3, k141_283_4, k141_202_27